One subsystem of model (segrelab/GEM-hot1a3), a genome-scale metabolic model of an organism or community that the file does not name: 11 reactions and 13 genes.
The model file names no subsystems; reactions are grouped by the subsystem or pathway that their identifiers have in BiGG, VMH, KEGG or MetaCyc, so a group may be only a fragment of its pathway.

1. (S)-malate:NAD+ oxidoreductase, EC 1.1.1.37, 1.1.1.299
   NAD + L-Malate <-> NADH + Oxaloacetate + H+  (cytosol)
   Genes: ACZ81_RS16730 and ACZ81_RS17700

2. acetyl-CoA:oxaloacetate C-acetyltransferase (thioester-hydrolysing), EC 2.3.3.16, 2.3.3.3, 2.3.3.1, 4.1.3.7
   H2O + Acetyl-CoA + Oxaloacetate -> CoA + H+ + Citrate  (cytosol)
   Genes: ACZ81_RS09770

3. citrate hydro-lyase (cis-aconitate-forming), EC 4.2.1.3, 4.2.1.4
   Citrate <-> H2O + cis-Aconitate  (cytosol)
   Genes: (ACZ81_RS03455 and ACZ81_RS03425) or ACZ81_RS01640

4. isocitrate hydro-lyase (cis-aconitate-forming), EC 4.2.1.3
   Isocitrate <-> H2O + cis-Aconitate  (cytosol)
   Genes: (ACZ81_RS03455 and ACZ81_RS03425) or ACZ81_RS01640

5. Succinate:CoA ligase (ADP-forming), EC 6.2.1.5
   ATP + CoA + Succinate <-> ADP + Phosphate + Succinyl-CoA  (cytosol)
   Genes: ACZ81_RS09805 and ACZ81_RS09810

6. succinyl-CoA:enzyme N6-(dihydrolipoyl)lysine S-succinyltransferase, EC 2.3.1.61
   Succinyl-CoA + Dihydrolipoamide <-> CoA + S-Succinyldihydrolipoamide  (cytosol)
   Genes: ACZ81_RS09800

7. 3-Carboxy-1-hydroxypropyl-ThPP:lipoamde, EC 1.2.4.2
   Lipoamide + 3-Carboxy-1-hydroxypropyl-ThPP <-> TPP + S-Succinyldihydrolipoamide  (cytosol)
   Genes: ACZ81_RS09795

8. 2-Oxoglutarate:Thiamin diphosphate 2-oxidoreductase(decarboxylating, EC 1.2.4.2
   2-Oxoglutarate + TPP + H+ -> CO2 + 3-Carboxy-1-hydroxypropyl-ThPP  (cytosol)
   Genes: ACZ81_RS09795

9. (S)-malate hydro-lyase (fumarate-forming), EC 4.2.1.2
   L-Malate <-> H2O + Fumarate  (cytosol)
   Genes: ACZ81_RS10130 or ACZ81_RS15485

10. Isocitrate:NADP+ oxidoreductase (decarboxylating), EC 1.1.1.42
   NADP + Isocitrate <-> NADPH + H+ + Oxalosuccinate  (cytosol)
   Genes: ACZ81_RS09200

11. oxalosuccinate carboxy-lyase (2-oxoglutarate-forming), EC 4.1.1.-, 1.1.1.42
   H+ + Oxalosuccinate -> CO2 + 2-Oxoglutarate  (cytosol)
   Genes: ACZ81_RS09200

Genes: ACZ81_RS09200, ACZ81_RS09795, ACZ81_RS09800, ACZ81_RS16730, ACZ81_RS17700, ACZ81_RS09805, ACZ81_RS09810, ACZ81_RS10130, ACZ81_RS15485, ACZ81_RS03455, ACZ81_RS03425, ACZ81_RS01640, ACZ81_RS09770

Subsystem: Citrate cycle (TCA cycle)